Path2Models BMID000000140939: Valine, leucine and isoleucine degradation
Organism: Lactobacillus johnsonii (strain CNCM I-12250 / La1 / NCC 533)
6 reactions and 2 genes.
The model assigns no subsystems; reactions are grouped by the KEGG pathway of their KEGG reaction, so a group may be only a fragment of its pathway. Arrows are two-way because the pipeline did not curate directions.

1. Acetyl-CoA:acetyl-CoA C-acetyltransferase, EC 2.3.1.16, 2.3.1.9
   CoA + acetoacetyl-CoA(4-) <-> 2 acetyl-CoA(4-)  (intracellular)
   Genes: LJ1609

2. acetyl-CoA:acetoacetyl-CoA C-acetyltransferase (thioester-hydrolysing, carboxymethyl-forming), EC 2.3.3.10, 4.1.3.5
   H(+) + CoA + (3S)-3-hydroxy-3-methylglutaryl-CoA(5-) <-> acetoacetyl-CoA(4-) + H2O + acetyl-CoA(4-)  (intracellular)
   Genes: LJ1607

3. (S)-3-hydroxy-3-methylglutaryl-CoA acetoacetate-lyase (acetyl-CoA-forming), EC 4.1.3.4
   acetoacetate + acetyl-CoA(4-) <-> (3S)-3-hydroxy-3-methylglutaryl-CoA(5-)  (intracellular)

4. L-Isoleucine:2-oxoglutarate aminotransferase, EC 2.6.1.42, 2.6.1.67
   2-oxoglutarate + L-isoleucine zwitterion <-> (S)-3-methyl-2-oxovalerate + L-glutamate  (intracellular)

5. L-Leucine:2-oxoglutarate aminotransferase, EC 2.6.1.42, 2.6.1.6, 2.6.1.67
   4-methyl-2-oxopentanoate + L-glutamate <-> L-leucine zwitterion + 2-oxoglutarate  (intracellular)

6. L-Valine:2-oxoglutarate aminotransferase, EC 2.6.1.42, 2.6.1.6
   3-methyl-2-oxobutanoate + L-glutamate <-> L-valine zwitterion + 2-oxoglutarate  (intracellular)